Alanine, aspartate and glutamate metabolism in Lactobacillus intestinalis DSM 6629
Subsystem of Lactobacillus intestinalis DSM 6629 (Tjmoutinho/Lactobacillus), a genome-scale metabolic model of Lactobacillus intestinalis DSM 6629. It holds 7 reactions and 6 genes.
The model file names no subsystems; reactions are grouped by the subsystem or pathway that their identifiers have in BiGG, VMH, KEGG or MetaCyc, so a group may be only a fragment of its pathway.

1. Succinate-semialdehyde:NADP+ oxidoreductase, EC 1.2.1.16, 1.2.1.79
   H2O + NADP + 4-Oxobutanoate => NADPH + Succinate + 2 H+  (cytosol)
   Genes: 1423761_._3_._peg_._635

2. N-Acetyl-L-aspartate amidohydrolase, EC 3.5.1.15
   H2O + N-Acetyl-L-aspartate <=> Acetate + L-Aspartate  (cytosol)
   Genes: 1423761_._3_._peg_._391

3. L-aspartate:L-glutamine amido-ligase (AMP-forming), EC 6.3.5.4
   H2O + ATP + L-Aspartate + L-Glutamine => PPi + AMP + L-Glutamate + 2 H+ + L-Asparagine  (cytosol)
   Genes: 1423761_._3_._peg_._224

4. L-Glutamate:ammonia ligase (ADP-forming), EC 6.3.1.2
   ATP + NH3 + L-Glutamate => ADP + Phosphate + L-Glutamine + H+  (cytosol)
   Genes: 1423761_._3_._peg_._940

5. L-Aspartate:ammonia ligase (AMP-forming), EC 6.3.1.1, 6.3.5.4
   ATP + NH3 + L-Aspartate => PPi + AMP + 2 H+ + L-Asparagine  (cytosol)
   Genes: 1423761_._3_._peg_._1257

6. Succinate-semialdehyde:NAD+ oxidoreductase, EC 1.2.1.16, 1.2.1.24
   H2O + NAD + 4-Oxobutanoate => NADH + Succinate + 2 H+  (cytosol)
   Genes: 1423761_._3_._peg_._635

7. Carbon-dioxide:ammonia ligase (ADP-forming,carbamate-phosphorylating), EC 6.3.4.16, 6.3.4.16-
   H2O + 2 ATP + CO2 + NH3 <=> 2 ADP + Phosphate + 3 H+ + Carbamoylphosphate  (cytosol)
   Genes: 1423761_._3_._peg_._373